A KEGG organism pathway
Organism: Carnobacterium sp. PL17GRE32 (Prokaryotes > Bacteria > Bacilli > Carnobacterium)
Derived from the reference map by orthology, which does not show that the pathway is active here.

[Reactions]
L-Tyrosine => L-Tyrosyl-tRNA(Tyr). ATP + L-Tyrosine + tRNA(Tyr) <=> AMP + Diphosphate + L-Tyrosyl-tRNA(Tyr) (R02918, EC 6.1.1.1). Catalysed by tyrosyl-tRNA synthetase: FPV25_05280.
L-Alanine => L-Alanyl-tRNA. ATP + L-Alanine + tRNA(Ala) <=> AMP + Diphosphate + L-Alanyl-tRNA (R03038, EC 6.1.1.7). Catalysed by alanyl-tRNA synthetase: alaS (FPV25_01430).
L-Arginine => L-Arginyl-tRNA(Arg). ATP + L-Arginine + tRNA(Arg) <=> AMP + Diphosphate + L-Arginyl-tRNA(Arg) (R03646, EC 6.1.1.19). Catalysed by arginyl-tRNA synthetase: FPV25_00385.
L-Asparaginyl-tRNA(Asn) => L-Aspartyl-tRNA(Asn). L-Asparaginyl-tRNA(Asn) + L-Glutamate + Orthophosphate + ADP <=> L-Aspartyl-tRNA(Asn) + L-Glutamine + ATP + H2O (R04212, EC 6.3.5.6). Catalysed by aspartyl-tRNA(Asn)/glutamyl-tRNA(Gln) amidotransferase subunit A: gatA (FPV25_02955); aspartyl-tRNA(Asn)/glutamyl-tRNA(Gln) amidotransferase subunit B: gatB (FPV25_02960); aspartyl-tRNA(Asn)/glutamyl-tRNA(Gln) amidotransferase subunit C: gatC (FPV25_02950).
L-Cysteine => L-Cysteinyl-tRNA(Cys). ATP + L-Cysteine + tRNA(Cys) <=> AMP + Diphosphate + L-Cysteinyl-tRNA(Cys) (R03650, EC 6.1.1.16). Catalysed by cysteinyl-tRNA synthetase: FPV25_03790.
L-Glutamate => L-Glutamyl-tRNA(Gln). ATP + L-Glutamate + tRNA(Gln) <=> AMP + Diphosphate + L-Glutamyl-tRNA(Gln) (R03651, EC 6.1.1.24). Catalysed by nondiscriminating glutamyl-tRNA synthetase: FPV25_06535.
Glutaminyl-tRNA => L-Glutamyl-tRNA(Gln). Glutaminyl-tRNA + L-Glutamate + Orthophosphate + ADP <=> L-Glutamyl-tRNA(Gln) + L-Glutamine + ATP + H2O (R03905, EC 6.3.5.7). Catalysed by aspartyl-tRNA(Asn)/glutamyl-tRNA(Gln) amidotransferase subunit A: gatA; aspartyl-tRNA(Asn)/glutamyl-tRNA(Gln) amidotransferase subunit B: gatB; aspartyl-tRNA(Asn)/glutamyl-tRNA(Gln) amidotransferase subunit C: gatC.
Glycine => Glycyl-tRNA(Gly). ATP + Glycine + tRNA(Gly) <=> AMP + Diphosphate + Glycyl-tRNA(Gly) (R03654, EC 6.1.1.14). Catalysed by glycyl-tRNA synthetase alpha chain: glyQ (FPV25_01040); glycyl-tRNA synthetase beta chain: FPV25_01035.
L-Histidine => L-Histidyl-tRNA(His). ATP + L-Histidine + tRNA(His) <=> AMP + Diphosphate + L-Histidyl-tRNA(His) (R03655, EC 6.1.1.21). Catalysed by histidyl-tRNA synthetase: FPV25_01145.
L-Isoleucine => L-Isoleucyl-tRNA(Ile). ATP + L-Isoleucine + tRNA(Ile) <=> AMP + Diphosphate + L-Isoleucyl-tRNA(Ile) (R03656, EC 6.1.1.5). Catalysed by isoleucyl-tRNA synthetase: ileS (FPV25_04490).
L-Leucine => L-Leucyl-tRNA. ATP + L-Leucine + tRNA(Leu) <=> AMP + Diphosphate + L-Leucyl-tRNA (R03657, EC 6.1.1.4). Catalysed by leucyl-tRNA synthetase: FPV25_09100.
L-Lysine => L-Lysyl-tRNA. ATP + L-Lysine + tRNA(Lys) <=> AMP + Diphosphate + L-Lysyl-tRNA (R03658, EC 6.1.1.6). Catalysed by lysyl-tRNA synthetase, class II: lysS (FPV25_05705).
L-Methionine => L-Methionyl-tRNA. ATP + L-Methionine + tRNA(Met) <=> AMP + Diphosphate + L-Methionyl-tRNA (R03659, EC 6.1.1.10). Catalysed by methionyl-tRNA synthetase: metG (FPV25_05270).
L-Methionyl-tRNA + 10-Formyltetrahydrofolate <=> Tetrahydrofolate + N-Formylmethionyl-tRNA (R03940, EC 2.1.2.9). Catalysed by methionyl-tRNA formyltransferase: FPV25_02410.
L-Phenylalanine => L-Phenylalanyl-tRNA(Phe). ATP + L-Phenylalanine + tRNA(Phe) <=> AMP + Diphosphate + L-Phenylalanyl-tRNA(Phe) (R03660, EC 6.1.1.20). Catalysed by phenylalanyl-tRNA synthetase alpha chain: pheS (FPV25_09060); phenylalanyl-tRNA synthetase beta chain: FPV25_09055.
L-Proline => L-Prolyl-tRNA(Pro). ATP + L-Proline + tRNA(Pro) <=> AMP + Diphosphate + L-Prolyl-tRNA(Pro) (R03661, EC 6.1.1.15). Catalysed by prolyl-tRNA synthetase: FPV25_03955.
L-Serine => L-Seryl-tRNA(Ser). ATP + L-Serine + tRNA(Ser) <=> AMP + Diphosphate + L-Seryl-tRNA(Ser) (R03662, EC 6.1.1.11). Catalysed by seryl-tRNA synthetase: serS (FPV25_08320).
L-Threonine => L-Threonyl-tRNA(Thr). ATP + L-Threonine + tRNA(Thr) <=> AMP + Diphosphate + L-Threonyl-tRNA(Thr) (R03663, EC 6.1.1.3). Catalysed by threonyl-tRNA synthetase: thrS (FPV25_04830).
L-Tryptophan => L-Tryptophanyl-tRNA(Trp). ATP + L-Tryptophan + tRNA(Trp) <=> AMP + Diphosphate + L-Tryptophanyl-tRNA(Trp) (R03664, EC 6.1.1.2). Catalysed by tryptophanyl-tRNA synthetase: trpS (FPV25_04750).
L-Valine => L-Valyl-tRNA(Val). ATP + L-Valine + tRNA(Val) <=> AMP + Diphosphate + L-Valyl-tRNA(Val) (R03665, EC 6.1.1.9). Catalysed by valyl-tRNA synthetase: FPV25_07955.
L-Aspartate => L-Aspartyl-tRNA(Asp). tRNA(Asp) + L-Aspartate + ATP <=> L-Aspartyl-tRNA(Asp) + Diphosphate + AMP (R05577, EC 6.1.1.12). Catalysed by aspartyl-tRNA synthetase: aspS (FPV25_01140).
L-Glutamate => L-Glutamyl-tRNA(Glu). tRNA(Glu) + L-Glutamate + ATP <=> L-Glutamyl-tRNA(Glu) + Diphosphate + AMP (R05578, EC 6.1.1.24). Catalysed by nondiscriminating glutamyl-tRNA synthetase: FPV25_06535.
L-Serine => L-Seryl-tRNA(Sec). ATP + L-Serine + tRNA(Sec) <=> AMP + Diphosphate + L-Seryl-tRNA(Sec) (R08218, EC 6.1.1.11). Catalysed by seryl-tRNA synthetase: serS.

[Other genes on the map]
FPV25_09335: tRNA-Ala [K14218]
FPV25_09425: tRNA-Ala [K14218]
FPV25_00340: tRNA-Arg [K14219]
FPV25_01885: tRNA-Arg [K14219]
FPV25_04200: tRNA-Arg [K14219]
FPV25_05180: tRNA-Arg [K14219]
FPV25_09325: tRNA-Arg [K14219]
FPV25_08580: tRNA-Asn [K14220]
FPV25_09390: tRNA-Asn [K14220]
FPV25_08560: tRNA-Asp [K14221]
FPV25_09450: tRNA-Asp [K14221]
FPV25_08530: tRNA-Cys [K14222]
FPV25_08535: tRNA-Gln [K14223]
FPV25_08595: tRNA-Gln [K14223]
FPV25_01270: tRNA-Glu [K14224]
FPV25_08570: tRNA-Glu [K14224]
FPV25_09400: tRNA-Glu [K14224]
FPV25_01745: tRNA-Gly [K14225]
FPV25_04190: tRNA-Gly [K14225]
FPV25_09315: tRNA-Gly [K14225]
FPV25_09415: tRNA-Gly [K14225]
FPV25_08540: tRNA-His [K14226]
FPV25_09410: tRNA-Ile [K14227]
FPV25_09420: tRNA-Ile [K14227]
FPV25_00440: tRNA-Leu [K14228]
FPV25_04195: tRNA-Leu [K14228]
FPV25_08525: tRNA-Leu [K14228]
FPV25_09305: tRNA-Leu [K14228]
FPV25_09320: tRNA-Leu [K14228]
FPV25_03620: tRNA-Lys [K14229]
FPV25_06765: tRNA-Lys [K14229]
FPV25_09300: tRNA-Lys [K14229]
FPV25_09340: tRNA-Met [K14230]
FPV25_09345: tRNA-Met [K14230]
FPV25_09445: tRNA-Met [K14230]
FPV25_01265: tRNA-Phe [K14231]
FPV25_08555: tRNA-Phe [K14231]
FPV25_04205: tRNA-Pro [K14232]
FPV25_09330: tRNA-Pro [K14232]
FPV25_03095: tRNA-Ser [K14233]
FPV25_08575: tRNA-Ser [K14233]
FPV25_09405: tRNA-Ser [K14233]
FPV25_09440: tRNA-Ser [K14233]
FPV25_03615: tRNA-Thr [K14234]
FPV25_09310: tRNA-Thr [K14234]
FPV25_09385: tRNA-Thr [K14234]
FPV25_08545: tRNA-Trp [K14235]
FPV25_08550: tRNA-Tyr [K14236]
FPV25_08600: tRNA-Tyr [K14236]
FPV25_03625: tRNA-Val [K14237]
FPV25_08565: tRNA-Val [K14237]
FPV25_09295: tRNA-Val [K14237]

Name of this pathway: Aminoacyl-tRNA biosynthesis - Carnobacterium sp. PL17GRE32
KEGG pathway carn00970
Class: Genetic Information Processing > Translation
